# De Novo Triacylglycerol Biosynthesis TG(20:3(8Z,11Z,14Z)/22:0/22:0) (SMP0067995, PW069005)

Organism: Mus musculus
Category: Metabolite Pathway / Metabolic

## Description
A triglyceride (TG, triacylglycerol, TAG, or triacylglyceride) is an ester derived from glycerol and three fatty acids. Triglycerides are the main constituents of body fat in humans and other animals, as well as vegetable fat. They are also present in the blood to enable the bidirectional transference of adipose fat and blood glucose from the liver, and are a major component of human skin oils (Wikipedia). De novo biosynthesis of triglycerides is also known as the phosphatidic acid pathway, and it is mainly associated with the liver and adipose tissue. All membrane-localized enzymes are coloured dark green in the image. First, dihydroxyacetone phosphate (or glycerone phosphate) from glycolysis is used by the cytosolic enzyme glycerol-3-phosphate dehydrogenase [NAD(+)] to synthesize sn-glycerol 3-phosphate. Second, the mitochondrial outer membrane enzyme glycerol-3-phosphate acyltransferase esterifies an acyl-group to the sn-1 position of sn-glycerol 3-phosphate to form 1-acyl-sn-glycerol 3-phosphate (lysophosphatidic acid or LPA). The next three steps are localized to the endoplasmic reticulum membrane. The enzyme 1-acyl-sn-glycerol-3-phosphate acyltransferase converts LPA into phosphatidic acid (1,2-diacyl-sn-glycerol 3-phosphate) by esterifying an acyl-group to the sn-2 position of the glycerol backbone. Next, magnesium-dependent phosphatidate phosphatase catalyzes the conversion of phosphatidic acid into diacylglycerol. Last, the enzyme diacylglycerol O-acyltransferase synthesizes triacylglycerol from diacylglycerol and a fatty acyl-CoA.

## Reactions and transport
1. NADH + Dihydroxyacetone phosphate + Hydrogen Ion => NAD + Glycerol 3-phosphate; catalyst: Glycerol-3-phosphate dehydrogenase [NAD(+)], cytoplasmic (Gpd1)
2. Dihomo-gamma-Linolenoyl-CoA + Glycerol 3-phosphate => Coenzyme A + LPA(20:3(8Z,11Z,14Z)/0:0); catalyst: Glycerol-3-phosphate acyltransferase 1, mitochondrial (Gpam)
3. Transport: LPA(20:3(8Z,11Z,14Z)/0:0) [Mitochondrial Outer Membrane] => LPA(20:3(8Z,11Z,14Z)/0:0) [Endoplasmic Reticulum Membrane]
4. Docosanoyl-CoA + LPA(20:3(8Z,11Z,14Z)/0:0) => Coenzyme A + PA(20:3(8Z,11Z,14Z)/22:0); catalyst: 1-acyl-sn-glycerol-3-phosphate acyltransferase beta (Agpat2)
5. Water + PA(20:3(8Z,11Z,14Z)/22:0) => DG(20:3(8Z,11Z,14Z)/22:0/0:0) + Phosphate; catalyst: Phosphatidate phosphatase LPIN1 (Lpin1)
6. DG(20:3(8Z,11Z,14Z)/22:0/0:0) + Docosanoyl-CoA => TG(20:3(8Z,11Z,14Z)/22:0/22:0) + Coenzyme A; catalyst: Diacylglycerol O-acyltransferase 1 (Dgat1)

## Linked pathways
Glycolysis via Dihydroxyacetone phosphate

## Proteins
Diacylglycerol O-acyltransferase 1 (Dgat1, Q9Z2A7); Glycerol-3-phosphate acyltransferase 1, mitochondrial (Gpam, Q61586); Phosphatidate phosphatase LPIN1 (Lpin1, Q91ZP3); 1-acyl-sn-glycerol-3-phosphate acyltransferase beta (Agpat2, Q8K3K7); Glycerol-3-phosphate dehydrogenase [NAD(+)], cytoplasmic (Gpd1, P13707)

## Metabolites
Coenzyme A; DG(20:3(8Z,11Z,14Z)/22:0/0:0); Dihomo-gamma-Linolenoyl-CoA; Dihydroxyacetone phosphate; Docosanoyl-CoA; Glycerol 3-phosphate; Hydrogen Ion; LPA(20:3(8Z,11Z,14Z)/0:0); NAD; NADH; PA(20:3(8Z,11Z,14Z)/22:0); Phosphate; TG(20:3(8Z,11Z,14Z)/22:0/22:0); Water

## References
PMID 8944226, PMID 3027100, PMID 3755721, PMID 3015943, PMID 11792863, PMID 11138012, PMID 16141072